Galactose metabolism in Homo sapiens
Subsystem of recon3d_qflux (kemplab/FBA-pipeline), a genome-scale metabolic model of Homo sapiens. It holds 15 reactions and 19 genes.

1. D-Galactose:NADP+ 1-Oxidoreductase, EC 1.1.1.21
   H+ + NADPH + D-Galactose ⇌ NADP+ + Galactitol  (cytosol)
   Genes: (AKR1A1) or (AKR1B1)

2. Ketohexokinase (D-Tagatose), EC 2.7.1.3
   ATP + D-Tagatose → H+ + ADP + D-Tagatose 1-Phosphate  (cytosol)
   Genes: KHK

3. D-Tagatose 1-Phosphate D-Glyceraldehyde-3-Phosphate-Lyase, EC 4.1.2.13
   D-Tagatose 1-Phosphate ⇌ Dihydroxyacetone Phosphate + D-Glyceraldehyde  (cytosol)
   Genes: ALDOB

4. Fructose-Bisphosphate Aldolase, EC 4.1.2.13
   D-Tagatofuranose 6-Phosphate ⇌ Dihydroxyacetone Phosphate + D-Glyceraldehyde  (cytosol)
   Genes: (ALDOA) or (ALDOB) or (ALDOC)

5. B-Galactosidase, Extracellular, EC 3.2.1.23
   H2O + Lactose → D-Glucose + D-Galactose  (extracellular space)
   Genes: (GLB1) or (LCT)
   Note: Some enzymes in this group hydrolyse a-L-arabinosides; some animal enzymes also hydrolyse b-D-fucosides and b-D-glucosides; cf. EC 3.2.1.108 lactase

6. B-Galactosidase, Lysosomal, EC 3.2.1.18
   H2O + Lactose → D-Galactose + D-Glucose  (lysosome)
   Genes: (GLB1) and (CTSA)
   Note: Some enzymes in this group hydrolyse a-L-arabinosides; some animal enzymes also hydrolyse b-D-fucosides and b-D-glucosides; cf. EC 3.2.1.108 lactase

7. Sucrose Hydrolyzing Enxyme, Extracellular, EC 3.2.1.26
   H2O + Sucrose → D-Glucose + D-Fructose  (extracellular space)
   Genes: (SI) or (MGAM)

8. UDPgalactose:D-Glucose 4-Beta-D-Galactosyltransferase, Golgi Apparatus, EC 2.4.1.22
   Uridine-5'-Diphosphate-D-Galactose + D-Glucose → H+ + Uridine Diphosphate + Lactose  (Golgi apparatus)
   Genes: (B4GALT2) or (B4GALT1) and (LALBA)

9. Galactokinase, EC 2.7.1.6
   ATP + D-Galactose → H+ + ADP + (2R,3R,4S,5R,6R)-3,4,5-Trihydroxy-6-(Hydroxymethyl)Oxan-2-Yl Phosphate  (cytosol)
   Genes: (GALK1) or (GALK2)
   Note: INVALID ECO TERM: IFH

10. Galactose-1-Phosphate Uridylyltransferase, EC 2.7.7.12
   H+ + Uridine-5'-TrIphosphate + (2R,3R,4S,5R,6R)-3,4,5-Trihydroxy-6-(Hydroxymethyl)Oxan-2-Yl Phosphate ⇌ Uridine-5'-Diphosphate-D-Galactose + Diphosphate  (cytosol)
   Genes: GALT

11. UDPglucose 4-Epimerase, EC 5.1.3.2
   Uridine-5'-Diphosphate-Glucose ⇌ Uridine-5'-Diphosphate-D-Galactose  (cytosol)
   Genes: GALE
   Note: used yeast system to overexpress gene to determine mutant  kinetic properties

12. UDPglucose-Hexose-1-Phosphate Uridylyltransferase, EC 2.7.7.12
   Uridine-5'-Diphosphate-Glucose + (2R,3R,4S,5R,6R)-3,4,5-Trihydroxy-6-(Hydroxymethyl)Oxan-2-Yl Phosphate ⇌ Uridine-5'-Diphosphate-D-Galactose + D-Glucose 1-Phosphate  (cytosol)
   Genes: GALT

13. UTP-Glucose-1-Phosphate Uridylyltransferase, EC 2.7.7.9
   H+ + D-Glucose 1-Phosphate + Uridine-5'-TrIphosphate ⇌ Diphosphate + Uridine-5'-Diphosphate-Glucose  (cytosol)
   Genes: UGP2

14. Lactose: (Acceptor) 3-Oxidoreductase, EC 1.1.99.13
   NAD+ + Lactose ⇌ H+ + 3-Ketolactose + NADH  (extracellular space)

15. Ketohexokinase, EC 2.7.1.3
   ATP + D-Tagatose → H+ + ADP + D-Tagatofuranose 6-Phosphate  (cytosol)
   Genes: KHK

Genes: ALDOB, AKR1A1, AKR1B1, KHK, GLB1, LCT, CTSA, SI, MGAM, B4GALT2, B4GALT1, LALBA, UGP2, GALE, GALK1, GALK2, GALT, ALDOA, ALDOC